# Bacterial secretion system - Limosilactobacillus reuteri TD1
KEGG pathway lrr03070
Organism: Limosilactobacillus reuteri TD1 (Prokaryotes > Bacteria > Bacilli > Limosilactobacillus)
The steps and any description are KEGG's general ones. This genome's genes are matched to them by orthology.
Class: Environmental Information Processing > Membrane transport

Gram-negative bacteria secrete a wide range of proteins whose functions include biogenesis of organelles, such as pilli and flagella, nutrient acquisition, virulence, and efflux of drugs and other toxins. Six distinct secretion systems have been shown to mediate protein export through the inner and outer membranes of Gram-negative bacteria. These pathways are highly conserved throughout the Gram-negative bacterial species. In Gram-positive bacteria, secreted proteins are commonly translocated across the single membrane by the Sec pathway or the two-arginine (Tat) pathway.

Genes:
* N134_01620: preprotein translocase subunit SecE [K03073]
* N134_02090: preprotein translocase subunit SecG [K03075]
* N134_05955: translocase [K03076]
* N134_08035: preprotein translocase subunit SecY [K03076]
* N134_02780: preprotein translocase subunit YajC [K03210]
* N134_06850: membrane protein [K03217]
* N134_10295: membrane protein [K03217]
* N134_01910: preprotein translocase subunit SecA [K03070; EC 7.4.2.8]
* N134_05935: preprotein translocase subunit SecA [K03070; EC 7.4.2.8]
* N134_06495: cell division protein FtsY [K03110]
* N134_06485: signal recognition particle [K03106; EC 3.6.5.4]
